B. fragilis H1 (complicatedZ/CGP): Citrate cycle (TCA cycle)
Organism: an organism or community that the file does not name
10 reactions and 11 genes.
The model file names no subsystems; reactions are grouped by the subsystem or pathway that their identifiers have in BiGG, VMH, KEGG or MetaCyc, so a group may be only a fragment of its pathway.

1. (S)-malate:NAD+ oxidoreductase, EC 1.1.1.299, 1.1.1.37
   NAD + L-Malate <-> NADH + Oxaloacetate + H+  (cytosol)
   Genes: PNMNFOCC_01451 or PNMNFOCC_00361

2. acetyl-CoA:oxaloacetate C-acetyltransferase (thioester-hydrolysing), EC 2.3.3.1, 2.3.3.16, 2.3.3.3
   H2O + Acetyl-CoA + Oxaloacetate -> CoA + H+ + Citrate  (cytosol)
   Genes: PNMNFOCC_01681

3. citrate hydro-lyase (cis-aconitate-forming), EC 4.2.1.3, 4.2.1.4
   Citrate <-> H2O + cis-Aconitate  (cytosol)
   Genes: PNMNFOCC_01679

4. isocitrate hydro-lyase (cis-aconitate-forming), EC 4.2.1.3
   Isocitrate <-> H2O + cis-Aconitate  (cytosol)
   Genes: PNMNFOCC_01679

5. (S)-malate hydro-lyase (fumarate-forming), EC 4.2.1.2
   L-Malate <-> H2O + Fumarate  (cytosol)
   Genes: PNMNFOCC_00251

6. Isocitrate:NADP+ oxidoreductase (decarboxylating), EC 1.1.1.42
   NADP + Isocitrate <-> NADPH + H+ + Oxalosuccinate  (cytosol)
   Genes: PNMNFOCC_01680

7. oxalosuccinate carboxy-lyase (2-oxoglutarate-forming), EC 1.1.1.42, 4.1.1.-
   H+ + Oxalosuccinate -> CO2 + 2-Oxoglutarate  (cytosol)
   Genes: PNMNFOCC_01680

8. 2-oxoglutarate:ferredoxin oxidoreductase (decarboxylating), EC 1.2.7.3
   CoA + 2-Oxoglutarate + 2 Oxidizedferredoxin -> CO2 + H+ + Succinyl-CoA + 2 Reducedferredoxin  (cytosol)
   Genes: PNMNFOCC_01014 or PNMNFOCC_01013 or PNMNFOCC_01014

9. Pyruvate:carbon-dioxide ligase (ADP-forming), EC 6.4.1.1
   ATP + Pyruvate + H2CO3 -> ADP + Phosphate + Oxaloacetate + H+  (cytosol)
   Genes: PNMNFOCC_02758

10. Succinate:CoA ligase (ADP-forming), EC 6.2.1.5
   ATP + CoA + Succinate -> ADP + Phosphate + Succinyl-CoA  (cytosol)
   Genes: PNMNFOCC_02415 and PNMNFOCC_02414